EMBL GEMs Turicibacter sanguinis PC909: Butanoate metabolism
Organism: Turicibacter sanguinis PC909
3 reactions and 1 gene.
The model file names no subsystems; reactions are grouped by the subsystem or pathway that their identifiers have in BiGG, VMH, KEGG or MetaCyc, so a group may be only a fragment of its pathway.

1. Butyrate kinase, EC 2.7.2.7
   ATP + Butyrate (n-C4:0) -> ADP + Butanoyl phosphate  (cytosol)

2. Phosphate butyryltransferase, EC 2.3.1.19
   Butanoyl-CoA + Phosphate <-> CoA + Butanoyl phosphate  (cytosol)
   Genes: pta

3. HCO3 equilibration reaction, EC 4.2.1.1
   CO2 + H2O <-> H+ + Bicarbonate  (cytosol)
   Genes: none (spontaneous)